Aminosugar metabolism in Streptococcus agalactiae GB00555
Subsystem of AGORA2 Streptococcus agalactiae GB00555, a genome-scale metabolic model of Streptococcus agalactiae GB00555, version 2.01. It holds 18 reactions and 27 genes.

reaction | equation | compartment | EC | gene rule | PMID
Hexosaminidase | N,N-diacetylchitobiose + H2O ⇌ 2 N-acetyl-D-glucosamine | cytosol | 3.2.1.52 | SAG0328_RS119935 | -
N-Acetylglucosamine Kinase | N-acetyl-D-glucosamine + ATP → N-acetyl-D-glucosamine 6-phosphate(2-) + ADP + H+ | cytosol | 2.7.1.59 | - | -
Phosphoacetylglucosamine Mutase | N-acetyl-D-glucosamine 6-phosphate(2-) ⇌ N-Acetyl-D-glucosamine 1-phosphate | cytosol | 5.4.2.3 | WP_000077194.1 or SAG0328_RS115770 or SAG0328_RS115130 or WP_000077222.1 | -
UDP-N-Acetylglucosamine Diphosphorylase | N-Acetyl-D-glucosamine 1-phosphate + H+ + UTP → Diphosphate + UDP-N-acetyl-alpha-D-glucosamine(2-) | cytosol | 2.7.7.23 | 1154919.3.135_5_4.peg | -
UDP-N-acetylglucosamine 2-epimerase | UDP-N-acetyl-alpha-D-glucosamine(2-) ⇌ UDP-N-acetyl-D-mannosamine | cytosol | 5.1.3.14 | SAG0328_RS115670 or WP_000717635.1 | -
beta-1,4-N-acetylmannosaminyltransferase | UDP-N-acetyl-D-mannosamine + Undecaprenyl diphospho N-acetyl-glucosamine ⇌ N-Acetyl-beta-D-mannosaminyl-1,4-N-acetyl-D- glucosaminyldiphosphoundecaprenol + H+ + UDP | cytosol | 2.4.1.187 | - | -
UDP-N-acetyl-D-glucosamine 2-epimerase (Hydrolysis) | H2O + UDP-N-acetyl-alpha-D-glucosamine(2-) ⇌ N-acetyl-D-mannosamine + H+ + UDP | cytosol | 3.2.1.183, 5.1.3.14, 5.1.3.7 | SAG0328_RS115670 or WP_000717635.1 | -
N-acetylneuraminate synthase | N-acetyl-D-mannosamine + H2O + Phosphoenolpyruvate → N-acetylneuraminate + phosphate | cytosol | 2.5.1.56, 4.1.3.19 | WP_000262516.1 or SAG0328_RS115675 | -
N-Acetylneuraminate lyase | N-acetylneuraminate → N-acetyl-D-mannosamine + Pyruvate | cytosol | 4.1.3.3 | (SAG0328_RS112955 or WP_000654092.1) or (SAG0328_RS112955 or WP_000654092.1) | -
N-Acetyl-D-Mannosamine Kinase | N-acetyl-D-mannosamine + ATP → N-acetyl-D-mannosamine 6-phosphate(2-) + ADP + H+ | cytosol | 2.7.1.60 | SAG0328_RS112960 | -
N-acetylmannosamine 6-phosphate epimerase | N-acetyl-D-mannosamine 6-phosphate(2-) ⇌ N-acetyl-D-glucosamine 6-phosphate(2-) | cytosol | 5.1.3.9 | QOR44_RS00335 or SAG0328_RS112925 | -
N-Acetylglucosamine-6-Phosphate Deacetylase | N-acetyl-D-glucosamine 6-phosphate(2-) + H2O → Acetate + D-Glucosamine 6-phosphate | cytosol | 3.5.1.25 | SAG0328_RS112470 or nagA | -
Glucosamine-6-Phosphate Deaminase | D-Glucosamine 6-phosphate + H2O → D-Fructose 6-phosphate + Ammonium | cytosol | 3.5.99.6 | SAG0328_RS119485 or WP_001263956.1 | -
Glutamine-Fructose-6-Phosphate Transaminase | D-Fructose 6-phosphate + L-glutamine → D-Glucosamine 6-phosphate + L-glutamate | cytosol | 2.6.1.16 | 1154919.3.451.peg | -
CMP Sialic Acid Synthase | N-acetylneuraminate + CTP → CMP-N-acetyl-beta-neuraminate(2-) + Diphosphate | cytosol | 2.7.7.43 | SAG0328_RS115660 | -
UDP-N-Acetylglucosamine 4-Epimerase | UDP-N-acetyl-alpha-D-glucosamine(2-) ⇌ UDP-N-acetyl-D-galactosamine(2-) | cytosol | 5.1.3.7 | SAG0328_RS117960 or SAG0328_RS111285 | -
UDP-N-acetylglucosamine 1-carboxyvinyltransferase (EC 2.5.1.7) | Phosphoenolpyruvate + UDP-N-acetyl-alpha-D-glucosamine(2-) ⇌ phosphate + UDP-N-acetyl-3-O-(1-carboxyvinyl)-D-glucosamine | cytosol | 2.5.1.7 | SAG0328_RS119170 or SAG0328_RS119285 or murA or WP_001226242.1 | -
UDPglucosamine 4-epimerase | UDP-glucosamine ⇌ UDP-galactosamine | cytosol | - | SAG0328_RS117960 or SAG0328_RS111285 | -